SRR9221937.asm1 (Gibbons-Lab/2021_microbiome_course_data): Terpenoid backbone biosynthesis
Organism: an organism or community that the file does not name
4 reactions and 2 genes.
The model file names no subsystems; reactions are grouped by the subsystem or pathway that their identifiers have in BiGG, VMH, KEGG or MetaCyc, so a group may be only a fragment of its pathway.

reaction | equation | compartment | EC | gene rule | PMID
MECDPDH4E | 2-C-methyl-D-erythritol 2,4-cyclodiphosphate + Reduced ferredoxin + H+ ⇌ Oxidized ferredoxin + 1-hydroxy-2-methyl-2-(E)-butenyl 4-diphosphate + H2O | cytosol | - | k141_273_143 | -
1-hydroxy-2-methyl-2-(E)-butenyl 4-diphosphate reductase (dmpp) | 1-hydroxy-2-methyl-2-(E)-butenyl 4-diphosphate + H+ + NADPH → Dimethylallyl diphosphate + H2O + NADP+ | cytosol | 1.17.1.2 | k141_273_95 | -
1-hydroxy-2-methyl-2-(E)-butenyl 4-diphosphate reductase (ipdp) | 1-hydroxy-2-methyl-2-(E)-butenyl 4-diphosphate + H+ + NADPH → H2O + Isopentenyl diphosphate + NADP+ | cytosol | 1.17.1.2 | k141_273_95 | -
2C-methyl-D-erythritol 2,4 cyclodiphosphate dehydratase | 2-C-methyl-D-erythritol 2,4-cyclodiphosphate + NADPH → 1-hydroxy-2-methyl-2-(E)-butenyl 4-diphosphate + H2O + NADP+ | cytosol | - | k141_273_143 | -